A KEGG organism pathway
Organism: Methanobacterium sp. MZ-A1 (Prokaryotes > Archaea > Methanobacteriota > Methanobacterium)
The steps and any description are KEGG's general ones. This genome's genes are matched to them by orthology.

[Reaction sequence 1]
1) CO2 <=> Formylmethanofuran. Formylmethanofuran + 2 Oxidized ferredoxin + H2O <=> Methanofuran + 2 Reduced ferredoxin + CO2 + 2 H+ (R03015, EC 1.2.7.12). Catalysed by formylmethanofuran dehydrogenase subunit A: BK008_05995; formylmethanofuran dehydrogenase subunit B: BK008_06005; formylmethanofuran dehydrogenase subunit C: BK008_06000; formylmethanofuran dehydrogenase subunit D: BK008_05990; 4Fe-4S ferredoxin: BK008_05725; 4Fe-4S ferredoxin: BK008_05980, BK008_06135; 4Fe-4S ferredoxin: BK008_05985; formylmethanofuran dehydrogenase subunit E: BK008_04865.
2) Formylmethanofuran => 5-Formyl-5,6,7,8-tetrahydromethanopterin. Formylmethanofuran + 5,6,7,8-Tetrahydromethanopterin <=> Methanofuran + 5-Formyl-5,6,7,8-tetrahydromethanopterin (R03390, EC 2.3.1.101). Catalysed by formylmethanofuran--tetrahydromethanopterin N-formyltransferase: BK008_03985, BK008_10190.
3) 5-Formyl-5,6,7,8-tetrahydromethanopterin <=> 5,10-Methenyltetrahydromethanopterin. 5,10-Methenyltetrahydromethanopterin + H2O <=> 5-Formyl-5,6,7,8-tetrahydromethanopterin + H+ (R03464, EC 3.5.4.27). Catalysed by methenyltetrahydromethanopterin cyclohydrolase: BK008_08410.
4) 5,10-Methenyltetrahydromethanopterin => 5,10-Methylenetetrahydromethanopterin. 5,10-Methylenetetrahydromethanopterin + Coenzyme F420 + H+ <=> 5,10-Methenyltetrahydromethanopterin + Reduced coenzyme F420 (R04456, EC 1.5.98.1). Catalysed by methylenetetrahydromethanopterin dehydrogenase: BK008_05395.
5) 5,10-Methylenetetrahydromethanopterin => 5-Methyl-5,6,7,8-tetrahydromethanopterin. 5,10-Methylenetetrahydromethanopterin + Reduced coenzyme F420 <=> 5-Methyl-5,6,7,8-tetrahydromethanopterin + Coenzyme F420 (R04464, EC 1.5.98.2). Catalysed by 5,10-methylenetetrahydromethanopterin reductase: BK008_02175.
6) 5-Methyl-5,6,7,8-tetrahydromethanopterin + Coenzyme M => 2-(Methylthio)ethanesulfonate. 5-Methyl-5,6,7,8-tetrahydromethanopterin + Coenzyme M + 2 Sodium cation(side 1) <=> 5,6,7,8-Tetrahydromethanopterin + 2-(Methylthio)ethanesulfonate + 2 Sodium cation(side 2) (R04347, EC 7.2.1.4). Catalysed by tetrahydromethanopterin S-methyltransferase subunit A: BK008_00460, BK008_03035; tetrahydromethanopterin S-methyltransferase subunit B: BK008_03040; tetrahydromethanopterin S-methyltransferase subunit C: BK008_03045; tetrahydromethanopterin S-methyltransferase subunit D: BK008_03050; tetrahydromethanopterin S-methyltransferase subunit E: BK008_03055; tetrahydromethanopterin S-methyltransferase subunit F: BK008_03030; tetrahydromethanopterin S-methyltransferase subunit G: BK008_03025; tetrahydromethanopterin S-methyltransferase subunit H: BK008_03020.
7) 2-(Methylthio)ethanesulfonate + Coenzyme B => Methane + Coenzyme M 7-mercaptoheptanoylthreonine-phosphate heterodisulfide. Coenzyme B + 2-(Methylthio)ethanesulfonate <=> Coenzyme M 7-mercaptoheptanoylthreonine-phosphate heterodisulfide + Methane (R04541, EC 2.8.4.1). Catalysed by methyl-coenzyme M reductase alpha subunit: BK008_03060, BK008_03970; methyl-coenzyme M reductase beta subunit: BK008_03080, BK008_03955; methyl-coenzyme M reductase gamma subunit: BK008_03065, BK008_03965.
8) Coenzyme M 7-mercaptoheptanoylthreonine-phosphate heterodisulfide => Coenzyme B + Coenzyme M. Coenzyme B + Coenzyme M + 2 Oxidized ferredoxin <=> Coenzyme M 7-mercaptoheptanoylthreonine-phosphate heterodisulfide + 2 Reduced ferredoxin + 2 H+ (R11931, EC 1.8.7.3). Catalysed by heterodisulfide reductase subunit A2: BK008_04670; heterodisulfide reductase subunit B2: BK008_00830; heterodisulfide reductase subunit C2: BK008_00835; heterodisulfide reductase subunit A1: BK008_10120; heterodisulfide reductase subunit B1: BK008_10125; heterodisulfide reductase subunit C1: BK008_10130. Alternatively: Coenzyme M 7-mercaptoheptanoylthreonine-phosphate heterodisulfide + Dihydromethanophenazine <=> Coenzyme B + Coenzyme M + Methanophenazine (R04540, EC 1.8.98.1). Catalysed by heterodisulfide reductase subunit D: BK008_11685. Alternatively: Coenzyme B + Coenzyme M + 2 Coenzyme F420 + 2 Reduced ferredoxin + 2 H+ <=> Coenzyme M 7-mercaptoheptanoylthreonine-phosphate heterodisulfide + 2 Reduced coenzyme F420 + 2 Oxidized ferredoxin (R11928, EC 1.8.98.4). Catalysed by heterodisulfide reductase subunit A2: BK008_04670; heterodisulfide reductase subunit B2: BK008_00830; heterodisulfide reductase subunit C2: BK008_00835. Alternatively: Coenzyme B + Coenzyme M + 2 Reduced ferredoxin + 2 H+ <=> Coenzyme M 7-mercaptoheptanoylthreonine-phosphate heterodisulfide + 2 Oxidized ferredoxin + 2 Hydrogen (R11943, EC 1.8.98.5). Catalysed by heterodisulfide reductase subunit A2: BK008_04670; heterodisulfide reductase subunit B2: BK008_00830; heterodisulfide reductase subunit C2: BK008_00835; F420-non-reducing hydrogenase large subunit: BK008_01230, BK008_02955; F420-non-reducing hydrogenase iron-sulfur subunit: BK008_02965, BK008_05870; F420-non-reducing hydrogenase small subunit: BK008_01225, BK008_02960. Alternatively: Coenzyme B + Coenzyme M + 2 Reduced ferredoxin + 2 CO2 + 2 H+ <=> Coenzyme M 7-mercaptoheptanoylthreonine-phosphate heterodisulfide + 2 Oxidized ferredoxin + 2 Formate (R11944, EC 1.8.98.6). Catalysed by formate dehydrogenase (coenzyme F420) beta subunit: BK008_05865, BK008_05875; heterodisulfide reductase subunit A2: BK008_04670; heterodisulfide reductase subunit B2: BK008_00830; heterodisulfide reductase subunit C2: BK008_00835; F420-non-reducing hydrogenase iron-sulfur subunit: BK008_02965, BK008_05870; formate dehydrogenase (coenzyme F420) alpha subunit: BK008_05880.

[Reaction sequence 2 (genes listed for only part of it)]
1) Acetate <=> Acetyl phosphate. Reaction R00315. No gene is listed for this step.
2) Acetyl phosphate <=> Acetyl-CoA. Reaction R00230. No gene is listed for this step.
* Alternative to steps 1-2: Acetate => Acetyl-CoA. ATP + Acetate + CoA <=> AMP + Diphosphate + Acetyl-CoA (R00235, EC 6.2.1.1). Catalysed by acetyl-CoA synthetase: BK008_01890, BK008_05220, BK008_06265, BK008_10650.
3) Acetyl-CoA => 5-Methyl-5,6,7,8-tetrahydromethanopterin. Acetyl-CoA + 5,6,7,8-Tetrahydromethanopterin <=> CoA + 5-Methyl-5,6,7,8-tetrahydromethanopterin + CO (R09096). Catalysed by acetyl-CoA decarbonylase/synthase, CODH/ACS complex subunit beta: BK008_02445; acetyl-CoA decarbonylase/synthase, CODH/ACS complex subunit delta: BK008_02435; acetyl-CoA decarbonylase/synthase, CODH/ACS complex subunit gamma: BK008_02430.
4) 5-Methyl-5,6,7,8-tetrahydromethanopterin + Coenzyme M => 2-(Methylthio)ethanesulfonate. Reaction R04347 (BK008_00460, BK008_03035, BK008_03040, BK008_03045, BK008_03050, BK008_03055, BK008_03030, BK008_03025, BK008_03020), as in step 6 of reaction sequence 1.
5) 2-(Methylthio)ethanesulfonate + Coenzyme B => Methane + Coenzyme M 7-mercaptoheptanoylthreonine-phosphate heterodisulfide. Reaction R04541 (BK008_03060, BK008_03970, BK008_03080, BK008_03955, BK008_03065, BK008_03965), as in step 7 of reaction sequence 1.
6) Coenzyme M 7-mercaptoheptanoylthreonine-phosphate heterodisulfide => Coenzyme B + Coenzyme M. Reaction R11931 (BK008_04670, BK008_00830, BK008_00835, BK008_10120, BK008_10125, BK008_10130), as in step 8 of reaction sequence 1. Alternatively: Reaction R04540 (BK008_11685), as in step 8 of reaction sequence 1. Alternatively: Reaction R11928 (BK008_04670, BK008_00830, BK008_00835), as in step 8 of reaction sequence 1. Alternatively: Reaction R11943 (BK008_04670, BK008_00830, BK008_00835, BK008_01230, BK008_02955, BK008_02965, BK008_05870, BK008_01225, BK008_02960), as in step 8 of reaction sequence 1. Alternatively: Reaction R11944 (BK008_05865, BK008_05875, BK008_04670, BK008_00830, BK008_00835, BK008_02965, BK008_05870, BK008_05880), as in step 8 of reaction sequence 1.

[Reaction sequence 3]
1) CO2 <=> CO. CO + H2O + 2 Oxidized ferredoxin <=> CO2 + 2 Reduced ferredoxin + 2 H+ (R07157, EC 1.2.7.4). Catalysed by anaerobic carbon-monoxide dehydrogenase, CODH/ACS complex subunit alpha: BK008_02455; anaerobic carbon-monoxide dehydrogenase, CODH/ACS complex subunit epsilon: BK008_02450; anaerobic carbon-monoxide dehydrogenase iron sulfur subunit: BK008_02325, BK008_02330.
2) CO => Acetyl-CoA. Reaction R09096 (BK008_02445, BK008_02435, BK008_02430), as in step 3 of reaction sequence 2. Alternatively: Acetyl-CoA + Tetrahydrosarcinapterin <=> CoA + 5-Methyl-H4SPT + CO (R10219). Catalysed by acetyl-CoA decarbonylase/synthase, CODH/ACS complex subunit beta: BK008_02445; acetyl-CoA decarbonylase/synthase, CODH/ACS complex subunit delta: BK008_02435; acetyl-CoA decarbonylase/synthase, CODH/ACS complex subunit gamma: BK008_02430.

[Reaction sequence 4 (genes listed for only part of it)]
1) D-Fructose 6-phosphate <=> D-arabino-Hex-3-ulose 6-phosphate. D-arabino-Hex-3-ulose 6-phosphate <=> D-Fructose 6-phosphate (R05339, EC 5.3.1.27). Catalysed by 6-phospho-3-hexuloisomerase: BK008_01390, BK008_05945.
2) D-arabino-Hex-3-ulose 6-phosphate <=> D-Ribulose 5-phosphate. D-Ribulose 5-phosphate + Formaldehyde <=> D-arabino-Hex-3-ulose 6-phosphate (R05338, EC 4.1.2.43). Catalysed by 3-hexulose-6-phosphate synthase: BK008_07745; bifunctional enzyme Fae/Hps: BK008_05430.
3) D-Ribulose 5-phosphate <=> D-Ribose 5-phosphate. Reaction R01056. No gene is listed for this step.

[Reaction sequence 5 (genes listed for only part of it)]
1) alpha-D-Glucose => alpha-D-Glucose 6-phosphate. Reaction R01786 or R02189 or R09085. No gene is listed for this step.
2) alpha-D-Glucose 6-phosphate <=> D-Fructose 6-phosphate. Reaction R13199. No gene is listed for this step.
3) D-Fructose 6-phosphate => D-Fructose 1,6-bisphosphate. Reaction R00756 or R05805. No gene is listed for this step.
4) D-Fructose 1,6-bisphosphate <=> Glycerone phosphate + D-Glyceraldehyde 3-phosphate (R01068, EC 4.1.2.13). Catalysed by fructose 1,6-bisphosphate aldolase/phosphatase: BK008_01560; fructose-bisphosphate aldolase / 2-amino-3,7-dideoxy-D-threo-hept-6-ulosonate synthase: BK008_10575.
5) Glycerone phosphate <=> D-Glyceraldehyde 3-phosphate. D-Glyceraldehyde 3-phosphate <=> Glycerone phosphate (R01015, EC 5.3.1.1). Catalysed by triosephosphate isomerase (TIM): BK008_06560.
6) D-Glyceraldehyde 3-phosphate <=> 3-Phospho-D-glyceroyl phosphate. D-Glyceraldehyde 3-phosphate + Orthophosphate + NAD+ <=> 3-Phospho-D-glyceroyl phosphate + NADH + H+ (R01061, EC 1.2.1.59). Catalysed by glyceraldehyde-3-phosphate dehydrogenase (NAD(P)+) (phosphorylating): BK008_07445. Alternatively: D-Glyceraldehyde 3-phosphate + Orthophosphate + NADP+ <=> 3-Phospho-D-glyceroyl phosphate + NADPH + H+ (R01063, EC 1.2.1.59). Catalysed by glyceraldehyde-3-phosphate dehydrogenase (NAD(P)+) (phosphorylating): BK008_07445.
7) 3-Phospho-D-glyceroyl phosphate <=> 3-Phospho-D-glycerate. ATP + 3-Phospho-D-glycerate <=> ADP + 3-Phospho-D-glyceroyl phosphate (R01512, EC 2.7.2.3). Catalysed by phosphoglycerate kinase: BK008_06565.
8) 3-Phospho-D-glycerate <=> 2-Phospho-D-glycerate. 2-Phospho-D-glycerate <=> 3-Phospho-D-glycerate (R01518, EC 5.4.2.12). Catalysed by 2,3-bisphosphoglycerate-independent phosphoglycerate mutase: BK008_07845, BK008_10090.
9) 2-Phospho-D-glycerate <=> Phosphoenolpyruvate. 2-Phospho-D-glycerate <=> Phosphoenolpyruvate + H2O (R00658, EC 4.2.1.11). Catalysed by enolase 1/2/3: BK008_00165, BK008_05845.
10) Phosphoenolpyruvate => Pyruvate. Reaction R00200. No gene is listed for this step.

[Reaction sequence 6]
1) Acetyl-CoA <=> Pyruvate. 2 Reduced ferredoxin + Acetyl-CoA + CO2 + 2 H+ <=> 2 Oxidized ferredoxin + Pyruvate + CoA (R01196, EC 1.2.7.1, 1.2.7.11). Catalysed by pyruvate ferredoxin oxidoreductase alpha subunit: porA (BK008_02315); pyruvate ferredoxin oxidoreductase beta subunit: BK008_02320; pyruvate ferredoxin oxidoreductase delta subunit: BK008_02310; pyruvate ferredoxin oxidoreductase gamma subunit: BK008_02305; 2-oxoglutarate/2-oxoacid ferredoxin oxidoreductase subunit alpha: BK008_06295, BK008_06520; 2-oxoglutarate/2-oxoacid ferredoxin oxidoreductase subunit beta: BK008_06300, BK008_06525.
2) Pyruvate => Oxaloacetate. ATP + Pyruvate + HCO3- <=> ADP + Orthophosphate + Oxaloacetate (R00344, EC 6.4.1.1). Catalysed by pyruvate carboxylase subunit A: BK008_00380; pyruvate carboxylase subunit B: BK008_02830.
3) Oxaloacetate <=> (S)-Malate. (S)-Malate + NAD+ <=> Oxaloacetate + NADH + H+ (R00342, EC 1.1.1.37). Catalysed by malate dehydrogenase: BK008_01575.
4) (S)-Malate <=> Fumarate. (S)-Malate <=> Fumarate + H2O (R01082, EC 4.2.1.2). Catalysed by fumarate hydratase subunit alpha: BK008_02335, BK008_02605; fumarate hydratase subunit beta: BK008_00530, BK008_02885.
5) Fumarate <=> Succinate. Fumarate + Coenzyme M + Coenzyme B <=> Succinate + Coenzyme M 7-mercaptoheptanoylthreonine-phosphate heterodisulfide (R10660, EC 1.3.4.1). Catalysed by fumarate reductase (CoM/CoB) subunit B: BK008_01125, BK008_06905.
6) Succinate <=> Succinyl-CoA. ATP + Succinate + CoA <=> ADP + Orthophosphate + Succinyl-CoA (R00405, EC 6.2.1.5). Catalysed by succinyl-CoA synthetase alpha subunit: BK008_01305; succinyl-CoA synthetase beta subunit: BK008_06535.
7) Succinyl-CoA <=> 2-Oxoglutarate. 2 Reduced ferredoxin + Succinyl-CoA + CO2 + 2 H+ <=> 2 Oxidized ferredoxin + 2-Oxoglutarate + CoA (R01197, EC 1.2.7.11, 1.2.7.3). Catalysed by 2-oxoglutarate/2-oxoacid ferredoxin oxidoreductase subunit alpha: BK008_06295, BK008_06520; 2-oxoglutarate/2-oxoacid ferredoxin oxidoreductase subunit beta: BK008_06300, BK008_06525; 2-oxoglutarate ferredoxin oxidoreductase subunit delta: BK008_06515; 2-oxoglutarate ferredoxin oxidoreductase subunit gamma: BK008_06530.

[Reaction sequence 7 (genes listed for only part of it)]
1) 3-Phospho-D-glycerate => 3-Phosphonooxypyruvate. 3-Phospho-D-glycerate + NAD+ <=> 3-Phosphonooxypyruvate + NADH + H+ (R01513, EC 1.1.1.95). Catalysed by D-3-phosphoglycerate dehydrogenase / 2-oxoglutarate reductase: BK008_02570.
2) 3-Phosphonooxypyruvate => O-Phospho-L-serine. Reaction R04173. No gene is listed for this step.
3) O-Phospho-L-serine => L-Serine. O-Phospho-L-serine + H2O <=> L-Serine + Orthophosphate (R00582, EC 3.1.3.3). Catalysed by phosphoserine phosphatase: BK008_07210.

[Further reactions]
* Acetoacetyl-CoA <=> Acetyl-CoA. 2 Acetyl-CoA <=> CoA + Acetoacetyl-CoA (R00238, EC 2.3.1.9). Catalysed by acetyl-CoA C-acetyltransferase: BK008_08975.
* Pyruvate => Phosphoenolpyruvate. ATP + Pyruvate + H2O <=> AMP + Phosphoenolpyruvate + Orthophosphate (R00199, EC 2.7.9.2). Catalysed by pyruvate, water dikinase: BK008_02895, BK008_09285.
* D-Fructose 1,6-bisphosphate => D-Fructose 6-phosphate. D-Fructose 1,6-bisphosphate + H2O <=> D-Fructose 6-phosphate + Orthophosphate (R00762, EC 3.1.3.11). Catalysed by fructose 1,6-bisphosphate aldolase/phosphatase: BK008_01560.
* Hydrogen peroxide => Oxygen. 2 Hydrogen peroxide <=> Oxygen + 2 H2O (R00009, EC 1.11.1.6). Catalysed by catalase: BK008_02795.
* Glycine => L-Serine. 5,10-Methylenetetrahydrofolate + Glycine + H2O <=> Tetrahydrofolate + L-Serine (R00945, EC 2.1.2.1). Catalysed by glycine hydroxymethyltransferase: BK008_04680.
* Glycine => Ammonia. Glycine + Tetrahydrofolate + NAD+ <=> 5,10-Methylenetetrahydrofolate + Ammonia + CO2 + NADH + H+ (R01221, EC 1.4.1.27). Catalysed by dihydrolipoyl dehydrogenase: BK008_07090.
* (S)-Malate <=> Pyruvate. (S)-Malate + NAD+ <=> Pyruvate + CO2 + NADH + H+ (R00214, EC 1.1.1.38). Catalysed by malate dehydrogenase (oxaloacetate-decarboxylating): BK008_05030.
* 5-Methyltetrahydrofolate + CO => Acetyl-CoA + Tetrahydrofolate. Tetrahydrofolate + Acetyl-CoA <=> 5-Methyltetrahydrofolate + CoA + CO (R10243, EC 2.1.1.258, 2.3.1.169). Catalysed by acetyl-CoA decarbonylase/synthase, CODH/ACS complex subunit delta: BK008_02435; acetyl-CoA decarbonylase/synthase, CODH/ACS complex subunit gamma: BK008_02430.
* Dihydrolipoylprotein => Lipoylprotein. Dihydrolipoylprotein + NAD+ <=> Lipoylprotein + NADH + H+ (R03815, EC 1.8.1.4). Catalysed by dihydrolipoyl dehydrogenase: BK008_07090.
* D-Ribose 5-phosphate <=> 5-Phospho-alpha-D-ribose 1-diphosphate. ATP + D-Ribose 5-phosphate <=> AMP + 5-Phospho-alpha-D-ribose 1-diphosphate (R01049, EC 2.7.6.1). Catalysed by ribose-phosphate pyrophosphokinase: BK008_08355.
* Pyruvate => Acetyl-CoA. Pyruvate + CoA + NAD+ <=> Acetyl-CoA + CO2 + NADH + H+ (R00209, EC 1.2.1.104). Catalysed by dihydrolipoyl dehydrogenase: BK008_07090.
* 2-Oxoglutarate => Succinyl-CoA. 2-Oxoglutarate + CoA + NAD+ <=> Succinyl-CoA + CO2 + NADH + H+ (R08549, EC 1.2.1.105). Catalysed by dihydrolipoyl dehydrogenase: BK008_07090.
* Formylmethanofuran => Formate. Formylmethanofuran + H2O <=> Formate + Methanofuran (R08060, EC 1.2.7.12). Catalysed by formylmethanofuran dehydrogenase subunit A: BK008_05995; formylmethanofuran dehydrogenase subunit B: BK008_06005; formylmethanofuran dehydrogenase subunit C: BK008_06000; formylmethanofuran dehydrogenase subunit D: BK008_05990; 4Fe-4S ferredoxin: BK008_05725; 4Fe-4S ferredoxin: BK008_05980, BK008_06135; 4Fe-4S ferredoxin: BK008_05985; formylmethanofuran dehydrogenase subunit E: BK008_04865.
* Formate => CO2. Formate + Coenzyme F420 <=> CO2 + Reduced coenzyme F420 (R10797, EC 1.17.98.3). Catalysed by formate dehydrogenase (coenzyme F420) beta subunit: BK008_05865, BK008_05875; formate dehydrogenase (coenzyme F420) alpha subunit: BK008_05880.
* Links Coenzyme M + 5-Methyl-H4SPT and 2-(Methylthio)ethanesulfonate + Tetrahydrosarcinapterin. 5-Methyl-H4SPT + Coenzyme M + 2 Sodium cation(side 1) <=> Tetrahydrosarcinapterin + 2-(Methylthio)ethanesulfonate + 2 Sodium cation(side 2) (R12291, EC 7.2.1.4). Catalysed by tetrahydromethanopterin S-methyltransferase subunit A: BK008_00460, BK008_03035; tetrahydromethanopterin S-methyltransferase subunit B: BK008_03040; tetrahydromethanopterin S-methyltransferase subunit C: BK008_03045; tetrahydromethanopterin S-methyltransferase subunit D: BK008_03050; tetrahydromethanopterin S-methyltransferase subunit E: BK008_03055; tetrahydromethanopterin S-methyltransferase subunit F: BK008_03030; tetrahydromethanopterin S-methyltransferase subunit G: BK008_03025; tetrahydromethanopterin S-methyltransferase subunit H: BK008_03020.
* Formaldehyde => 5,10-Methylenetetrahydromethanopterin. 5,6,7,8-Tetrahydromethanopterin + Formaldehyde <=> 5,10-Methylenetetrahydromethanopterin + H2O (R08058, EC 4.2.1.147). Catalysed by bifunctional enzyme Fae/Hps: BK008_05430.

This pathway is Carbon metabolism - Methanobacterium sp. MZ-A1.
KEGG pathway metn01200
Class: Pathway map

[Modules complete in this genome]
* Methanogenesis, acetate => methane (M00357)
* PRPP biosynthesis, ribose-5P => PRPP (M00005)
* Acetyl-CoA pathway, CO2 => acetyl-CoA (M00422)
* Methanogenesis, CO2 => methane (M00567)
* Pentose phosphate pathway, archaea, fructose-6P => ribose-5P (M00580)
* Pyruvate oxidation, pyruvate => acetyl-CoA (M00307)
